Pathway: Nucleotide metabolism - Tolypothrix tenuis
KEGG pathway ttq01232
Organism: Tolypothrix tenuis (Prokaryotes > Bacteria > Cyanobacteriota > Tolypothrix)
Projected from a reference pathway through KEGG orthologs, so not all of it need apply to this organism.
Class: Pathway map

Guanine ribonucleotide biosynthesis, IMP => GDP,GTP (module M00050, complete in this genome)
1) IMP => Xanthosine 5'-phosphate. IMP + NAD+ + H2O <=> Xanthosine 5'-phosphate + NADH + H+ (R01130, EC 1.1.1.205). Catalysed by IMP dehydrogenase: NIES37_10830.
2) Xanthosine 5'-phosphate => GMP. ATP + Xanthosine 5'-phosphate + Ammonia <=> AMP + Diphosphate + GMP (R01230, EC 6.3.5.2). Catalysed by GMP synthase (glutamine-hydrolysing): NIES37_25980. Alternatively: ATP + Xanthosine 5'-phosphate + L-Glutamine + H2O <=> AMP + Diphosphate + GMP + L-Glutamate (R01231, EC 6.3.5.2). Catalysed by GMP synthase (glutamine-hydrolysing): NIES37_25980.
3) GMP <=> GDP. ATP + GMP <=> ADP + GDP (R00332, EC 2.7.4.8). Catalysed by guanylate kinase: NIES37_58020.
4) GDP <=> GTP. ATP + GDP <=> ADP + GTP (R00330, EC 2.7.4.6). Catalysed by nucleoside-diphosphate kinase: NIES37_06690.

Pyrimidine ribonucleotide biosynthesis, UMP => UDP/UTP,CDP/CTP (module M00052, complete in this genome)
1) UMP <=> UDP. ATP + UMP <=> ADP + UDP (R00158, EC 2.7.4.22). Catalysed by uridylate kinase: pyrH (NIES37_62980).
2) UDP <=> UTP. ATP + UDP <=> ADP + UTP (R00156, EC 2.7.4.6). Catalysed by nucleoside-diphosphate kinase: NIES37_06690.
3) UTP => CTP. ATP + UTP + Ammonia <=> ADP + Orthophosphate + CTP (R00571, EC 6.3.4.2). Catalysed by CTP synthase: NIES37_11350. Alternatively: ATP + UTP + L-Glutamine + H2O <=> ADP + Orthophosphate + CTP + L-Glutamate (R00573, EC 6.3.4.2). Catalysed by CTP synthase: NIES37_11350.
4) CTP <=> CDP. ATP + CDP <=> ADP + CTP (R00570, EC 2.7.4.6). Catalysed by nucleoside-diphosphate kinase: NIES37_06690.

Adenine ribonucleotide biosynthesis, IMP => ADP,ATP (module M00049, complete in this genome)
1) IMP => N6-(1,2-Dicarboxyethyl)-AMP. GTP + IMP + L-Aspartate <=> GDP + Orthophosphate + N6-(1,2-Dicarboxyethyl)-AMP (R01135, EC 6.3.4.4). Catalysed by adenylosuccinate synthase: NIES37_21450.
2) N6-(1,2-Dicarboxyethyl)-AMP => AMP. N6-(1,2-Dicarboxyethyl)-AMP <=> Fumarate + AMP (R01083, EC 4.3.2.2). Catalysed by adenylosuccinate lyase: NIES37_03160.
3) AMP <=> ADP. ATP + AMP <=> 2 ADP (R00127, EC 2.7.4.3). Catalysed by adenylate kinase: NIES37_12090, NIES37_16500.
4) ADP <=> ATP. ATP + NDP <=> ADP + Nucleoside triphosphate (R00331, EC 2.7.4.6). Catalysed by nucleoside-diphosphate kinase: NIES37_06690.

Deoxyribonucleotide biosynthesis, ADP/GDP/CDP/UDP => dATP/dGTP/dCTP/dUTP (module M00053, partly present)
1) ADP => dADP. Reaction R02017. No gene is listed for this step.
2) dADP <=> dATP. ATP + dADP <=> ADP + dATP (R01137, EC 2.7.4.6). Catalysed by nucleoside-diphosphate kinase: NIES37_06690.
3) New starting compound: GDP => dGDP. Reaction R02019. No gene is listed for this step.
4) dGDP <=> dGTP. ATP + dGDP <=> ADP + dGTP (R01857, EC 2.7.4.6). Catalysed by nucleoside-diphosphate kinase: NIES37_06690.
5) New starting compound: CDP => dCDP. Reaction R02024. No gene is listed for this step.
6) dCDP <=> dCTP. ATP + dCDP <=> ADP + dCTP (R02326, EC 2.7.4.6). Catalysed by nucleoside-diphosphate kinase: NIES37_06690.
7) New starting compound: UDP <=> dUDP. Reaction R02018. No gene is listed for this step.
8) dUDP <=> dUTP. ATP + dUDP <=> ADP + dUTP (R02331, EC 2.7.4.6). Catalysed by nucleoside-diphosphate kinase: NIES37_06690.

Adenine ribonucleotide degradation, AMP => Urate (module M00958, partly present)
1) AMP => IMP. Reaction R00181. No gene is listed for this step.
2) IMP => Inosine. IMP + H2O <=> Inosine + Orthophosphate (R01126, EC 3.1.3.5). Catalysed by 5'/3'-nucleotidase: NIES37_47450, NIES37_54290.
3) From the substrate of step 1: AMP => Adenosine. AMP + H2O <=> Adenosine + Orthophosphate (R00183, EC 3.1.3.5). Catalysed by 5'/3'-nucleotidase: NIES37_47450, NIES37_54290.
4) Adenosine => Inosine. Adenosine + H2O <=> Inosine + Ammonia (R01560, EC 3.5.4.4). Catalysed by adenosine deaminase: NIES37_21420; purine-nucleoside/S-methyl-5'-thioadenosine phosphorylase / adenosine deaminase: NIES37_55360.
5) Inosine <=> Hypoxanthine. Inosine + Orthophosphate <=> Hypoxanthine + alpha-D-Ribose 1-phosphate (R01863, EC 2.4.2.1). Catalysed by purine-nucleoside/S-methyl-5'-thioadenosine phosphorylase / adenosine deaminase: NIES37_55360.
6) Hypoxanthine => Xanthine. Reaction R01768 or R01769. No gene is listed for this step.
7) Xanthine => Urate. Reaction R02103 or R02107. No gene is listed for this step.

Guanine ribonucleotide degradation, GMP => Urate (module M00959, partly present)
1) GMP => Guanosine. GMP + H2O <=> Guanosine + Orthophosphate (R01227, EC 3.1.3.5). Catalysed by 5'/3'-nucleotidase: NIES37_47450, NIES37_54290.
2) Guanosine <=> Guanine. Guanosine + Orthophosphate <=> Guanine + alpha-D-Ribose 1-phosphate (R02147, EC 2.4.2.1). Catalysed by purine-nucleoside/S-methyl-5'-thioadenosine phosphorylase / adenosine deaminase: NIES37_55360.
3) Guanine => Xanthine. Reaction R01676. No gene is listed for this step.
4) Xanthine => Urate. Reaction R02103 or R02107. No gene is listed for this step.

Further reactions
dTMP => dTDP. ATP + dTMP <=> ADP + dTDP (R02094, EC 2.7.4.9). Catalysed by dTMP kinase: NIES37_35500.
dTDP <=> dTTP. ATP + dTDP <=> ADP + dTTP (R02093, EC 2.7.4.6). Catalysed by nucleoside-diphosphate kinase: NIES37_06690.
Adenine <=> AMP. AMP + Diphosphate <=> Adenine + 5-Phospho-alpha-D-ribose 1-diphosphate (R00190, EC 2.4.2.7). Catalysed by adenine phosphoribosyltransferase: NIES37_43570.
dGMP => Deoxyguanosine. dGMP + H2O <=> Deoxyguanosine + Orthophosphate (R01968, EC 3.1.3.5). Catalysed by 5'/3'-nucleotidase: NIES37_47450, NIES37_54290.
dGMP <=> dGDP. ATP + dGMP <=> ADP + dGDP (R02090, EC 2.7.4.8). Catalysed by guanylate kinase: NIES37_58020.
Cytosine => Uracil. Cytosine + H2O <=> Uracil + Ammonia (R00974, EC 3.5.4.1). Catalysed by cytosine/creatinine deaminase: NIES37_30520.
Uracil => UMP. UMP + Diphosphate <=> Uracil + 5-Phospho-alpha-D-ribose 1-diphosphate (R00966, EC 2.4.2.9). Catalysed by uracil phosphoribosyltransferase: NIES37_25870, NIES37_45360; pyrimidine operon attenuation protein / uracil phosphoribosyltransferase: NIES37_25630.
UMP => Uridine. UMP + H2O <=> Uridine + Orthophosphate (R00963, EC 3.1.3.5). Catalysed by 5'/3'-nucleotidase: NIES37_47450, NIES37_54290.
Uridine <=> Uracil. Uridine + Orthophosphate <=> Uracil + alpha-D-Ribose 1-phosphate (R01876, EC 2.4.2.3). Catalysed by uridine phosphorylase: NIES37_29480.
CMP => Cytidine. CMP + H2O <=> Cytidine + Orthophosphate (R00511, EC 3.1.3.5). Catalysed by 5'/3'-nucleotidase: NIES37_47450, NIES37_54290.
CMP <=> CDP. ATP + CMP <=> ADP + CDP (R00512, EC 2.7.4.25). Catalysed by pantoate ligase / CMP/dCMP kinase: NIES37_35290.
dUMP => dUDP. ATP + dUMP <=> ADP + dUDP (R02098, EC 2.7.4.9). Catalysed by dTMP kinase: NIES37_35500.
dUMP => Deoxyuridine. dUMP + H2O <=> Deoxyuridine + Orthophosphate (R02102, EC 3.1.3.5). Catalysed by 5'/3'-nucleotidase: NIES37_47450, NIES37_54290.
dCMP => Deoxycytidine. dCMP + H2O <=> Deoxycytidine + Orthophosphate (R01664, EC 3.1.3.5). Catalysed by 5'/3'-nucleotidase: NIES37_47450, NIES37_54290.
dCMP <=> dCDP. ATP + dCMP <=> ADP + dCDP (R01665, EC 2.7.4.25). Catalysed by pantoate ligase / CMP/dCMP kinase: NIES37_35290.
dCTP => dUTP. dCTP + H2O <=> dUTP + Ammonia (R02325, EC 3.5.4.13). Catalysed by dCTP deaminase: NIES37_12110.
dTMP => Thymidine. dTMP + H2O <=> Thymidine + Orthophosphate (R01569, EC 3.1.3.5). Catalysed by 5'/3'-nucleotidase: NIES37_47450, NIES37_54290.
dTTP => dTMP. dTTP + H2O <=> dTMP + Diphosphate (R11323, EC 3.6.1.-). Catalysed by nucleoside triphosphate pyrophosphatase: NIES37_21070.
Adenosine <=> Adenine. Adenosine + Orthophosphate <=> Adenine + alpha-D-Ribose 1-phosphate (R01561, EC 2.4.2.1). Catalysed by purine-nucleoside/S-methyl-5'-thioadenosine phosphorylase / adenosine deaminase: NIES37_55360.
Xanthosine 5'-phosphate => Xanthosine. Xanthosine 5'-phosphate + H2O <=> Xanthosine + Orthophosphate (R02719, EC 3.1.3.5). Catalysed by 5'/3'-nucleotidase: NIES37_47450, NIES37_54290.
UTP => UMP. UTP + H2O <=> UMP + Diphosphate (R00662, EC 3.6.1.-). Catalysed by nucleoside triphosphate pyrophosphatase: NIES37_21070.
CTP => CMP. CTP + H2O <=> CMP + Diphosphate (R00515, EC 3.6.1.-). Catalysed by nucleoside triphosphate pyrophosphatase: NIES37_21070.
XTP => Xanthosine 5'-phosphate. XTP + H2O <=> Xanthosine 5'-phosphate + Diphosphate (R02720, EC 3.6.1.66). Catalysed by XTP/dITP diphosphohydrolase: NIES37_06110.
dIDP <=> dITP. ATP + dIDP <=> ADP + dITP (R03530, EC 2.7.4.6). Catalysed by nucleoside-diphosphate kinase: NIES37_06690.
dITP => 2'-Deoxyinosine 5'-phosphate. dITP + H2O <=> 2'-Deoxyinosine 5'-phosphate + Diphosphate (R03531, EC 3.6.1.66). Catalysed by XTP/dITP diphosphohydrolase: NIES37_06110.
2'-Deoxyinosine 5'-phosphate => Deoxyinosine. 2'-Deoxyinosine 5'-phosphate + H2O <=> Deoxyinosine + Orthophosphate (R12958, EC 3.1.3.5). Catalysed by 5'/3'-nucleotidase: NIES37_47450, NIES37_54290.
IDP <=> ITP. ATP + IDP <=> ADP + ITP (R00722, EC 2.7.4.6). Catalysed by nucleoside-diphosphate kinase: NIES37_06690.
dAMP <=> dADP. ATP + dAMP <=> ADP + dADP (R01547, EC 2.7.4.3). Catalysed by adenylate kinase: NIES37_12090, NIES37_16500.
dAMP => Deoxyadenosine. dAMP + H2O <=> Deoxyadenosine + Orthophosphate (R02088, EC 3.1.3.5). Catalysed by 5'/3'-nucleotidase: NIES37_47450, NIES37_54290.
Deoxyadenosine => Deoxyinosine. Deoxyadenosine + H2O <=> Deoxyinosine + Ammonia (R02556, EC 3.5.4.4). Catalysed by adenosine deaminase: NIES37_21420.

Modules complete in this genome
Adenine ribonucleotide biosynthesis, IMP => ADP,ATP (M00049)
Guanine ribonucleotide biosynthesis, IMP => GDP,GTP (M00050)
Pyrimidine ribonucleotide biosynthesis, UMP => UDP/UTP,CDP/CTP (M00052)
